Pathway: Methane metabolism - Methylophilus sp. DW102
KEGG pathway medz00680
Organism: Methylophilus sp. DW102 (Prokaryotes > Bacteria > Betaproteobacteria > Methylophilus)
Genes are placed on KEGG's reference pathway by orthology. The organism may not use every step.
Only part of this genome's gene assignments is listed here.
Class: Metabolism > Energy metabolism

Methane is metabolized principally by methanotrophs and methanogens in the global carbon cycle. Methanotrophs consume methane as the only source of carbon, while methanogens produce methane as a metabolic byproduct. Methylotrophs, which are microorganisms that can obtain energy for growth by oxidizing one-carbon compounds, such as methanol and methane, are situated between methanotrophs and methanogens. Methanogens can obtain energy for growth by converting a limited number of substrates to methane under anaerobic conditions. Three types of methanogenic pathways are known: CO2 to methane, methanol to methane, and acetate to methane. Methanogens use 2-mercaptoethanesulfonate (CoM; coenzyme M) as the terminal methyl carrier in methanogenesis and have four enzymes for CoM biosynthesis. Coenzyme B-Coenzyme M heterodisulfide reductase (Hdr), requiring for the final reaction steps of methanogenic pathway, is divided into two types: cytoplasmic HdrABC in most methanogens and membrane-bound HdrED in Methanosarcina species. In methanotrophs and methyltrophs methane is oxidized to form formaldehyde, which is at the diverging point for further oxidation to CO2 for energy source and assimilation for biosynthesis. There are three pathways that convert formaldehyde to C2 or C3 compounds: serine pathway, ribulose monophosphate pathway, and xylulose monophosphate pathway. The first two pathways are found in prokaryotes and the third is found in yeast. As a special case of methylotrophs, various amines can be used as carbon sources in trimethylamine metabolism.

Formaldehyde assimilation, ribulose monophosphate pathway (module M00345, partly present)
(1) D-Ribulose 5-phosphate + Formaldehyde <=> D-arabino-Hex-3-ulose 6-phosphate (R05338, EC 4.1.2.43). Catalysed by 3-hexulose-6-phosphate synthase: hxlA (MTDW_15030), hxlA (MTDW_24310).
(2) D-arabino-Hex-3-ulose 6-phosphate <=> D-Fructose 6-phosphate (R05339, EC 5.3.1.27). Catalysed by 6-phospho-3-hexuloisomerase: MTDW_15020.
(3) D-Fructose 6-phosphate => D-Fructose 1,6-bisphosphate. Reaction R00756.
(4) D-Fructose 1,6-bisphosphate <=> D-Glyceraldehyde 3-phosphate. D-Fructose 1,6-bisphosphate <=> Glycerone phosphate + D-Glyceraldehyde 3-phosphate (R01068, EC 4.1.2.13). Catalysed by fructose-bisphosphate aldolase, class II: fba (MTDW_06610).

Methanofuran biosynthesis (module M00935, partly present)
(1) D-Glyceraldehyde 3-phosphate => (5-Formylfuran-3-yl)methyl phosphate. (5-Formylfuran-3-yl)methyl phosphate + Orthophosphate + 2 H2O <=> 2 D-Glyceraldehyde 3-phosphate (R10935, EC 4.2.3.153). Catalysed by (5-formylfuran-3-yl)methyl phosphate synthase: MTDW_15610.
(2) (5-Formylfuran-3-yl)methyl phosphate => [5-(Aminomethyl)furan-3-yl]methyl phosphate. Reaction R11038.
(3) [5-(Aminomethyl)furan-3-yl]methyl phosphate => [5-(Aminomethyl)furan-3-yl]methyl diphosphate. Reaction R11039.
(4) New starting compound: L-Tyrosine => Tyramine. Reaction R00736.
(5) Tyramine => gamma-Glutamyltyramine. ATP + Tyramine + L-Glutamate <=> ADP + Orthophosphate + gamma-Glutamyltyramine (R10902, EC 6.3.4.24). Catalysed by tyramine---L-glutamate ligase: MTDW_15000.
(6) [5-(Aminomethyl)furan-3-yl]methyl diphosphate + gamma-Glutamyltyramine => (4-{4-[2-(gamma-L-Glutamylamino)ethyl]phenoxymethyl}furan-2-yl)methanamine. [5-(Aminomethyl)furan-3-yl]methyl diphosphate + gamma-Glutamyltyramine <=> (4-{4-[2-(gamma-L-Glutamylamino)ethyl]phenoxymethyl}furan-2-yl)methanamine + Diphosphate (R11040, EC 2.5.1.131). Catalysed by (4-(4-[2-(gamma-L-glutamylamino)ethyl]phenoxymethyl)furan-2-yl)methanamine synthase: MTDW_14990.

Serine biosynthesis, glycerate-3P => serine (module M00020, partly present)
(1) 3-Phospho-D-glycerate => 3-Phosphonooxypyruvate. Reaction R01513.
(2) 3-Phosphonooxypyruvate => O-Phospho-L-serine. O-Phospho-L-serine + 2-Oxoglutarate <=> 3-Phosphonooxypyruvate + L-Glutamate (R04173, EC 2.6.1.52). Catalysed by phosphoserine aminotransferase: serC (MTDW_13500).
(3) O-Phospho-L-serine => L-Serine. O-Phospho-L-serine + H2O <=> L-Serine + Orthophosphate (R00582, EC 3.1.3.3). Catalysed by phosphoserine phosphatase: serB (MTDW_20060).

Further reactions
* Glycine => L-Serine. 5,10-Methylenetetrahydrofolate + Glycine + H2O <=> Tetrahydrofolate + L-Serine (R00945, EC 2.1.2.1). Catalysed by glycine hydroxymethyltransferase: MTDW_07550.
* 2-Phospho-D-glycerate <=> Phosphoenolpyruvate. 2-Phospho-D-glycerate <=> Phosphoenolpyruvate + H2O (R00658, EC 4.2.1.11). Catalysed by enolase 1/2/3: eno (MTDW_16480).
* Phosphoenolpyruvate => Oxaloacetate. Orthophosphate + Oxaloacetate <=> H2O + Phosphoenolpyruvate + CO2 (R00345, EC 4.1.1.31). Catalysed by phosphoenolpyruvate carboxylase: ppc (MTDW_20250).
* CO2 => Formylmethanofuran. Formylmethanofuran + 2 Oxidized ferredoxin + H2O <=> Methanofuran + 2 Reduced ferredoxin + CO2 + 2 H+ (R03015, EC 1.2.7.12). Catalysed by formylmethanofuran dehydrogenase subunit A: MTDW_16000; formylmethanofuran dehydrogenase subunit C: MTDW_15980.
* Formylmethanofuran => 5-Formyl-5,6,7,8-tetrahydromethanopterin. Formylmethanofuran + 5,6,7,8-Tetrahydromethanopterin <=> Methanofuran + 5-Formyl-5,6,7,8-tetrahydromethanopterin (R03390, EC 2.3.1.101). Catalysed by formylmethanofuran--tetrahydromethanopterin N-formyltransferase: fhcD (MTDW_15990).
* 5-Formyl-5,6,7,8-tetrahydromethanopterin <=> 5,10-Methenyltetrahydromethanopterin. 5,10-Methenyltetrahydromethanopterin + H2O <=> 5-Formyl-5,6,7,8-tetrahydromethanopterin + H+ (R03464, EC 3.5.4.27). Catalysed by methenyltetrahydromethanopterin cyclohydrolase: mch (MTDW_13650).
* Acetate <=> Acetyl-CoA. ATP + Acetate + CoA <=> AMP + Diphosphate + Acetyl-CoA (R00235, EC 6.2.1.1). Catalysed by acetyl-CoA synthetase: acs (MTDW_17940).
* D-Fructose 1,6-bisphosphate => D-Fructose 6-phosphate. D-Fructose 1,6-bisphosphate + H2O <=> D-Fructose 6-phosphate + Orthophosphate (R00762, EC 3.1.3.11). Catalysed by fructose-1,6-bisphosphatase I: MTDW_06600.
* Methanol => Formaldehyde. Methanol + 2 Ferricytochrome cL <=> Formaldehyde + 2 Ferrocytochrome cL + 2 H+ (R01146, EC 1.1.2.7). Catalysed by methanol dehydrogenase (cytochrome c) subunit 1: MTDW_07220; methanol dehydrogenase (cytochrome c) subunit 2: MTDW_07250.
* L-Serine => 5,10-Methylenetetrahydromethanopterin. L-Serine + 5,6,7,8-Tetrahydromethanopterin <=> 5,10-Methylenetetrahydromethanopterin + Glycine + H2O (R09099, EC 2.1.2.1). Catalysed by glycine hydroxymethyltransferase: MTDW_07550.
* 5,10-Methylenetetrahydromethanopterin => 5,10-Methenyltetrahydromethanopterin. 5,10-Methylenetetrahydromethanopterin + NADP+ <=> 5,10-Methenyltetrahydromethanopterin + NADPH (R08059, EC 1.5.1.-). Catalysed by methylene-tetrahydromethanopterin dehydrogenase: MTDW_13630.
* 2-Phospho-D-glycerate <=> 3-Phospho-D-glycerate (R01518, EC 5.4.2.12). Catalysed by 2,3-bisphosphoglycerate-independent phosphoglycerate mutase: gpmI (MTDW_21940).
* Formate => CO2. Formate + NAD+ <=> H+ + CO2 + NADH (R00519, EC 1.17.1.9). Catalysed by formate dehydrogenase major subunit: fdhF (MTDW_03490); formate dehydrogenase iron-sulfur subunit: MTDW_03480; formate dehydrogenase subunit gamma: MTDW_03470.
* Formylmethanofuran => Formate. Formylmethanofuran + H2O <=> Formate + Methanofuran (R08060, EC 1.2.7.12). Catalysed by formylmethanofuran dehydrogenase subunit A: MTDW_16000; formylmethanofuran dehydrogenase subunit C: MTDW_15980.
* 5,6,7,8-Tetrahydromethanopterin + Formaldehyde => 5,10-Methylenetetrahydromethanopterin. 5,6,7,8-Tetrahydromethanopterin + Formaldehyde <=> 5,10-Methylenetetrahydromethanopterin + H2O (R08058, EC 4.2.1.147). Catalysed by 5,6,7,8-tetrahydromethanopterin hydro-lyase: fae (MTDW_04110), fae (MTDW_14330), fae (MTDW_24830).
* Methylamine => N-Methyl-L-glutamate. Methylamine + L-Glutamate <=> Ammonia + N-Methyl-L-glutamate (R01586, EC 2.1.1.21). Catalysed by methylamine---glutamate N-methyltransferase subunit A: MTDW_11500; methylamine---glutamate N-methyltransferase subunit B: MTDW_11510; methylamine---glutamate N-methyltransferase subunit C: MTDW_11520.
* Trimethylamine N-oxide => Dimethylamine. Trimethylamine N-oxide <=> Dimethylamine + Formaldehyde (R02512, EC 4.1.2.32). Catalysed by trimethylamine-oxide aldolase: MTDW_12420.

Other genes on the map
* MTDW_07310: VWA domain-containing protein [K16259]
* MTDW_18160: VWA domain-containing protein [K16259]
